Cardiolipin Biosynthesis CL(16:0/22:6(4Z,7Z,10Z,13Z,16Z,19Z)/22:6(4Z,7Z,10Z,13Z,16Z,19Z)/18:0) (SMP0092952, PW093973)

Organism: Rattus norvegicus
Category: Metabolic

Summary
Cardiolipin (CL) is an important component of the inner mitochondrial membrane where it constitutes about 20% of the total lipid composition. It is essential for the optimal function of numerous enzymes that are involved in mitochondrial energy metabolism (Wikipedia). Cardiolipin biosynthesis occurs mainly in the mitochondria, but there also exists an alternative synthesis route for CDP-diacylglycerol that takes place in the endoplasmic reticulum. This second route may supplement this pathway. All membrane-localized enzymes are coloured dark green in the image. First, dihydroxyacetone phosphate (or glycerone phosphate) from glycolysis is used by the cytosolic enzyme glycerol-3-phosphate dehydrogenase [NAD(+)] to synthesize sn-glycerol 3-phosphate. Second, the mitochondrial outer membrane enzyme glycerol-3-phosphate acyltransferase esterifies an acyl-group to the sn-1 position of sn-glycerol 3-phosphate to form 1-acyl-sn-glycerol 3-phosphate (lysophosphatidic acid or LPA). Third, the enzyme 1-acyl-sn-glycerol-3-phosphate acyltransferase converts LPA into phosphatidic acid (PA or 1,2-diacyl-sn-glycerol 3-phosphate) by esterifying an acyl-group to the sn-2 position of the glycerol backbone. PA is then transferred to the inner mitochondrial membrane to continue cardiolipin synthesis. Fourth, magnesium-dependent phosphatidate cytidylyltransferase catalyzes the conversion of PA into CDP-diacylglycerol. Fifth, CDP-diacylglycerol--glycerol-3-phosphate 3-phosphatidyltransferase synthesizes phosphatidylglycerophosphate (PGP). Sixth, phosphatidylglycerophosphatase and protein-tyrosine phosphatase dephosphorylates PGP to form phosphatidylglycerol (PG). Last, cardiolipin synthase catalyzes the synthesis of cardiolipin by transferring a phosphatidyl group from a second CDP-diacylglycerol to PG. It requires a divalent metal cation cofactor.

Proteins
Phosphatidate cytidylyltransferase (Cds2, G3V8W2); Phosphatidylglycerophosphatase and protein-tyrosine phosphatase 1 (Ptpmt1, G3V7B6); CDP-diacylglycerol--glycerol-3-phosphate 3-phosphatidyltransferase (Pgs1, D4A5W8); Cardiolipin synthase (CMP-forming) (Crls1, Q5U2V5); Glycerol-3-phosphate dehydrogenase [NAD(+)] (Gpd1l, D3ZAP9); Glycerol-3-phosphate acyltransferase 2, mitochondrial (Gpat2, D3ZI76); 1-acylglycerol-3-phosphate O-acyltransferase 1

Metabolites
CDP-DG(16:0/22:6(4Z,7Z,10Z,13Z,16Z,19Z)); CDP-DG(22:6(4Z,7Z,10Z,13Z,16Z,19Z)/18:0); CL(16:0/22:6(4Z,7Z,10Z,13Z,16Z,19Z)/22:6(4Z,7Z,10Z,13Z,16Z,19Z)/18:0); Coenzyme A; Cytidine monophosphate; Cytidine triphosphate; Dihydroxyacetone phosphate; Docosahexaenoyl-CoA; Glycerol 3-phosphate; Hydrogen Ion; LPA(16:0/0:0); NAD; NADH; PA(16:0/22:6(4Z,7Z,10Z,13Z,16Z,19Z)); PG(16:0/22:6(4Z,7Z,10Z,13Z,16Z,19Z)); PGP(16:0/22:6(4Z,7Z,10Z,13Z,16Z,19Z)); Palmityl-CoA; Phosphate; Pyrophosphate; Water

Reactions and transport
1. NADH + Dihydroxyacetone phosphate + Hydrogen Ion => NAD + Glycerol 3-phosphate; catalysed by Glycerol-3-phosphate dehydrogenase [NAD(+)], cytoplasmic (Gpd1l)
2. Palmityl-CoA + Glycerol 3-phosphate => Coenzyme A + LPA(16:0/0:0); catalysed by Glycerol-3-phosphate acyltransferase 2, mitochondrial (Gpat2)
3. Docosahexaenoyl-CoA + LPA(16:0/0:0) => Coenzyme A + PA(16:0/22:6(4Z,7Z,10Z,13Z,16Z,19Z)); catalysed by 1-acylglycerol-3-phosphate O-acyltransferase 1
4. Transport: PA(16:0/22:6(4Z,7Z,10Z,13Z,16Z,19Z)) [Mitochondrial Outer Membrane] => PA(16:0/22:6(4Z,7Z,10Z,13Z,16Z,19Z)) [Mitochondrial Inner Membrane]
5. Cytidine triphosphate + PA(16:0/22:6(4Z,7Z,10Z,13Z,16Z,19Z)) => CDP-DG(16:0/22:6(4Z,7Z,10Z,13Z,16Z,19Z)) + Pyrophosphate; catalysed by Phosphatidate cytidylyltransferase (Cds2); EC 2.7.7.41
6. CDP-DG(16:0/22:6(4Z,7Z,10Z,13Z,16Z,19Z)) + Glycerol 3-phosphate => Cytidine monophosphate + PGP(16:0/22:6(4Z,7Z,10Z,13Z,16Z,19Z)); catalysed by CDP-diacylglycerol--glycerol-3-phosphate 3-phosphatidyltransferase (Pgs1); EC 2.7.8.5
7. Water + PGP(16:0/22:6(4Z,7Z,10Z,13Z,16Z,19Z)) => PG(16:0/22:6(4Z,7Z,10Z,13Z,16Z,19Z)) + Phosphate; catalysed by Phosphatidylglycerophosphatase and protein-tyrosine phosphatase 1 (Ptpmt1)
8. PG(16:0/22:6(4Z,7Z,10Z,13Z,16Z,19Z)) + CDP-DG(22:6(4Z,7Z,10Z,13Z,16Z,19Z)/18:0) => Cytidine monophosphate + CL(16:0/22:6(4Z,7Z,10Z,13Z,16Z,19Z)/22:6(4Z,7Z,10Z,13Z,16Z,19Z)/18:0); catalysed by Cardiolipin synthase (CMP-forming) (Crls1)

Linked pathways
Glycolysis via Dihydroxyacetone phosphate